Metabolic pathways - Pseudorhizobium banfieldiae (part 3 of 8)
KEGG pathway rht01100
Organism: Pseudorhizobium banfieldiae (Prokaryotes > Bacteria > Alphaproteobacteria > Pseudorhizobium)
Genes are placed on KEGG's reference pathway by orthology. The organism may not use every step.

[UDP-L-FucNAc biosynthesis, UDP-GlcNAc => UDP-L-FucNAc (module M00923, complete in this genome)]
1) UDP-N-acetyl-alpha-D-glucosamine <=> UDP-2-acetamido-2,6-dideoxy-beta-L-arabino-hexos-4-ulose. UDP-N-acetyl-alpha-D-glucosamine <=> UDP-2-acetamido-2,6-dideoxy-beta-L-arabino-hexos-4-ulose + H2O (R09697, EC 4.2.1.115). Catalysed by UDP-N-acetylglucosamine 4,6-dehydratase: capD (NT26_3157).
2) UDP-2-acetamido-2,6-dideoxy-beta-L-arabino-hexos-4-ulose <=> UDP-2-acetamido-2,6-dideoxy-beta-L-lyxo-4-hexulose (R12553, EC 1.1.1.367). Catalysed by UDP-2-acetamido-2,6-beta-L-arabino-hexul-4-ose reductase: NT26_3156.
3) UDP-2-acetamido-2,6-dideoxy-beta-L-lyxo-4-hexulose <=> UDP-2-acetamido-2,6-dideoxy-beta-L-talose. UDP-2-acetamido-2,6-dideoxy-beta-L-lyxo-4-hexulose + NADPH + H+ <=> UDP-2-acetamido-2,6-dideoxy-beta-L-talose + NADP+ (R12552, EC 1.1.1.367). Catalysed by UDP-2-acetamido-2,6-beta-L-arabino-hexul-4-ose reductase: NT26_3156.
4) UDP-2-acetamido-2,6-dideoxy-beta-L-talose <=> UDP-N-acetyl-beta-L-fucosamine (R10676, EC 5.1.3.28). Catalysed by UDP-N-acetyl-L-fucosamine synthase: capG (NT26_3155).

[Guanine ribonucleotide degradation, GMP => Urate (module M00959, complete in this genome)]
1) GMP <=> Guanosine. GMP + H2O <=> Guanosine + Orthophosphate (R01227, EC 3.1.3.5). Catalysed by 5'/3'-nucleotidase: surE; 5'-nucleotidase / UDP-sugar diphosphatase: NT26_2727.
2) Guanosine <=> Guanine. Guanosine + Orthophosphate <=> Guanine + alpha-D-Ribose 1-phosphate (R02147, EC 2.4.2.1). Catalysed by purine-nucleoside phosphorylase: punA; purine-nucleoside/S-methyl-5'-thioadenosine phosphorylase / adenosine deaminase: NT26_2322.
3) Guanine <=> Xanthine. Guanine + H2O <=> Xanthine + Ammonia (R01676, EC 3.5.4.3). Catalysed by guanine deaminase: guaD (NT26_2472).
4) Xanthine <=> Urate. Reaction R02103 (NT26_0880, NT26_0881, xdhA, xdhB, NT26_0882), as in step 7 of module M00958.

[Ectoine degradation, ectoine => aspartate (module M00919, complete in this genome)]
1) Ectoine <=> N(alpha)-Acetyl-L-2,4-diaminobutyrate. Ectoine + H2O <=> N(alpha)-Acetyl-L-2,4-diaminobutyrate (R09800, EC 3.5.4.44). Catalysed by ectoine hydrolase: NT26_3906.
2) N(alpha)-Acetyl-L-2,4-diaminobutyrate <=> L-2,4-Diaminobutanoate. N(alpha)-Acetyl-L-2,4-diaminobutyrate + H2O <=> L-2,4-Diaminobutanoate + Acetate (R09801, EC 3.5.1.125). Catalysed by N2-acetyl-L-2,4-diaminobutanoate deacetylase: NT26_3905.
3) L-2,4-Diaminobutanoate <=> L-Aspartate 4-semialdehyde. L-Glutamate + L-Aspartate 4-semialdehyde <=> 2-Oxoglutarate + L-2,4-Diaminobutanoate (R06977, EC 2.6.1.76). Catalysed by L-2,4-diaminobutyrate transaminase: NT26_3910.
4) L-Aspartate 4-semialdehyde <=> L-Aspartate. L-Aspartate 4-semialdehyde + NAD+ + H2O <=> L-Aspartate + NADH + H+ (R09805, EC 1.2.1.-). Catalysed by aspartate-semialdehyde dehydrogenase: gabD (NT26_3911).

[Thiamine salvage pathway, HMP/HET => TMP (module M00899, complete in this genome)]
1) 5-(2-Hydroxyethyl)-4-methylthiazole <=> 4-Methyl-5-(2-phosphooxyethyl)thiazole. ATP + 5-(2-Hydroxyethyl)-4-methylthiazole <=> ADP + 4-Methyl-5-(2-phosphooxyethyl)thiazole (R04448, EC 2.7.1.50). Catalysed by hydroxyethylthiazole kinase: thiM (NT26_3770).
2) New starting compound: 4-Amino-5-hydroxymethyl-2-methylpyrimidine <=> 4-Amino-2-methyl-5-(phosphooxymethyl)pyrimidine. ATP + 4-Amino-5-hydroxymethyl-2-methylpyrimidine <=> ADP + 4-Amino-2-methyl-5-(phosphooxymethyl)pyrimidine (R03471, EC 2.7.1.49). Catalysed by hydroxymethylpyrimidine/phosphomethylpyrimidine kinase: thiD (NT26_3772).
3) 4-Amino-2-methyl-5-(phosphooxymethyl)pyrimidine <=> 4-Amino-5-hydroxymethyl-2-methylpyrimidine diphosphate. ATP + 4-Amino-2-methyl-5-(phosphooxymethyl)pyrimidine <=> ADP + 4-Amino-5-hydroxymethyl-2-methylpyrimidine diphosphate (R04509, EC 2.7.4.7). Catalysed by hydroxymethylpyrimidine/phosphomethylpyrimidine kinase: thiD.
4) 4-Amino-5-hydroxymethyl-2-methylpyrimidine diphosphate + 4-Methyl-5-(2-phosphooxyethyl)thiazole <=> Thiamin monophosphate. 4-Amino-5-hydroxymethyl-2-methylpyrimidine diphosphate + 4-Methyl-5-(2-phosphooxyethyl)thiazole <=> Diphosphate + Thiamin monophosphate (R03223, EC 2.5.1.3). Catalysed by thiamine-phosphate pyrophosphorylase: NT26_2702, thiE (NT26_3771).

[Serine biosynthesis, glycerate-3P => serine (module M00020, complete in this genome)]
1) 3-Phospho-D-glycerate <=> 3-Phosphonooxypyruvate. 3-Phospho-D-glycerate + NAD+ <=> 3-Phosphonooxypyruvate + NADH + H+ (R01513, EC 1.1.1.95). Catalysed by D-3-phosphoglycerate dehydrogenase / 2-oxoglutarate reductase: serA (NT26_2648), NT26_4110.
2) 3-Phosphonooxypyruvate <=> O-Phospho-L-serine. O-Phospho-L-serine + 2-Oxoglutarate <=> 3-Phosphonooxypyruvate + L-Glutamate (R04173, EC 2.6.1.52). Catalysed by phosphoserine aminotransferase: serC (NT26_2649).
3) O-Phospho-L-serine <=> L-Serine. O-Phospho-L-serine + H2O <=> L-Serine + Orthophosphate (R00582, EC 3.1.3.3). Catalysed by phosphoserine phosphatase: NT26_2101.

[Proline biosynthesis, glutamate => proline (module M00015, complete in this genome)]
1) L-Glutamate <=> L-Glutamyl 5-phosphate. ATP + L-Glutamate <=> ADP + L-Glutamyl 5-phosphate (R00239, EC 2.7.2.11). Catalysed by glutamate 5-kinase: proB (NT26_3173).
2) L-Glutamyl 5-phosphate <=> L-Glutamate 5-semialdehyde. L-Glutamate 5-semialdehyde + Orthophosphate + NADP+ <=> L-Glutamyl 5-phosphate + NADPH + H+ (R03313, EC 1.2.1.41). Catalysed by glutamate-5-semialdehyde dehydrogenase: proA (NT26_3174).
3) L-Glutamate 5-semialdehyde <=> (S)-1-Pyrroline-5-carboxylate. L-Glutamate 5-semialdehyde <=> (S)-1-Pyrroline-5-carboxylate + H2O (R03314). Non-enzymatic.
4) (S)-1-Pyrroline-5-carboxylate <=> L-Proline. L-Proline + NADP+ <=> (S)-1-Pyrroline-5-carboxylate + NADPH + H+ (R01251, EC 1.5.1.2). Catalysed by pyrroline-5-carboxylate reductase: proC (NT26_2316).

[Propanoyl-CoA metabolism, propanoyl-CoA => succinyl-CoA (module M00741, complete in this genome)]
1) Propanoyl-CoA <=> (S)-Methylmalonyl-CoA. ATP + Propanoyl-CoA + HCO3- <=> ADP + Orthophosphate + (S)-Methylmalonyl-CoA (R01859, EC 6.4.1.3). Catalysed by propionyl-CoA carboxylase alpha subunit: PCCA (NT26_3937); propionyl-CoA carboxylase beta subunit: NT26_3940.
2) (S)-Methylmalonyl-CoA <=> (R)-Methylmalonyl-CoA. (R)-Methylmalonyl-CoA <=> (S)-Methylmalonyl-CoA (R02765, EC 5.1.99.1). Catalysed by methylmalonyl-CoA/ethylmalonyl-CoA epimerase: Putative glyoxalase I family protein (NT26_1282).
3) (R)-Methylmalonyl-CoA <=> Succinyl-CoA (R00833, EC 5.4.99.2). Catalysed by methylmalonyl-CoA mutase: bhbA (NT26_3935).

[UDP-Glc biosynthesis, Glc => UDP-Glc (module M00549, complete in this genome)]
1) alpha-D-Glucose <=> alpha-D-Glucose 6-phosphate. Reaction R01786 (glk), as in step 1 of module M00001.
2) alpha-D-Glucose 6-phosphate <=> D-Glucose 1-phosphate. D-Glucose 1-phosphate <=> alpha-D-Glucose 6-phosphate (R00959, EC 5.4.2.2). Catalysed by phosphoglucomutase: pgm (NT26_2754).
3) D-Glucose 1-phosphate <=> UDP-glucose. UTP + D-Glucose 1-phosphate <=> Diphosphate + UDP-glucose (R00289, EC 2.7.7.9). Catalysed by UTP--glucose-1-phosphate uridylyltransferase: galU (NT26_2733).

[Betaine biosynthesis, choline => betaine (module M00555, complete in this genome)]
1) Choline <=> Betaine aldehyde. Choline + Acceptor <=> Betaine aldehyde + Reduced acceptor (R01025, EC 1.1.99.1). Catalysed by choline dehydrogenase: betA (NT26_0753).
2) Betaine aldehyde <=> Betaine. Betaine aldehyde + NAD+ + H2O <=> Betaine + NADH + 2 H+ (R02565, EC 1.2.1.8). Catalysed by betaine-aldehyde dehydrogenase: NT26_0612, betB (NT26_0754), NT26_1024. Alternatively: Betaine aldehyde + NADP+ + H2O <=> Betaine + NADPH + 2 H+ (R02566, EC 1.2.1.8). Catalysed by betaine-aldehyde dehydrogenase: NT26_0612, betB, NT26_1024.

[Phosphatidylcholine (PC) biosynthesis, PE => PC (module M00091, complete in this genome)]
1) Phosphatidylethanolamine <=> Phosphatidyl-N-methylethanolamine. S-Adenosyl-L-methionine + Phosphatidylethanolamine <=> S-Adenosyl-L-homocysteine + Phosphatidyl-N-methylethanolamine (R02056, EC 2.1.1.17). Catalysed by phosphatidylethanolamine/phosphatidyl-N-methylethanolamine N-methyltransferase: NT26_4281, NT26_p10156.
2) Phosphatidyl-N-methylethanolamine <=> Phosphatidyl-N-dimethylethanolamine. S-Adenosyl-L-methionine + Phosphatidyl-N-methylethanolamine <=> S-Adenosyl-L-homocysteine + Phosphatidyl-N-dimethylethanolamine (R03424, EC 2.1.1.71). Catalysed by phosphatidylethanolamine/phosphatidyl-N-methylethanolamine N-methyltransferase: NT26_4281, NT26_p10156.
3) Phosphatidyl-N-dimethylethanolamine <=> Phosphatidylcholine. S-Adenosyl-L-methionine + Phosphatidyl-N-dimethylethanolamine <=> S-Adenosyl-L-homocysteine + Phosphatidylcholine (R01320, EC 2.1.1.71). Catalysed by phosphatidylethanolamine/phosphatidyl-N-methylethanolamine N-methyltransferase: NT26_4281, NT26_p10156.

[Phosphatidylethanolamine (PE) biosynthesis, PA => PS => PE (module M00093, complete in this genome)]
1) Phosphatidate <=> CDP-diacylglycerol. CTP + Phosphatidate <=> Diphosphate + CDP-diacylglycerol (R01799, EC 2.7.7.41). Catalysed by phosphatidate cytidylyltransferase: cdsA (NT26_1604).
2) CDP-diacylglycerol <=> Phosphatidylserine. CDP-diacylglycerol + L-Serine <=> CMP + Phosphatidylserine (R01800, EC 2.7.8.8). Catalysed by CDP-diacylglycerol---serine O-phosphatidyltransferase: pssA (NT26_1092).
3) Phosphatidylserine <=> Phosphatidylethanolamine. Phosphatidylserine <=> Phosphatidylethanolamine + CO2 (R02055, EC 4.1.1.65). Catalysed by phosphatidylserine decarboxylase: psd (NT26_1093).

[Arginine biosynthesis, ornithine => arginine (module M00844, complete in this genome)]
1) Carbamoyl phosphate + L-Ornithine <=> L-Citrulline. Carbamoyl phosphate + L-Ornithine <=> Orthophosphate + L-Citrulline (R01398, EC 2.1.3.3). Catalysed by ornithine carbamoyltransferase: argF (NT26_0083).
2) L-Citrulline + L-Aspartate <=> N-(L-Arginino)succinate. ATP + L-Citrulline + L-Aspartate <=> AMP + Diphosphate + N-(L-Arginino)succinate (R01954, EC 6.3.4.5). Catalysed by argininosuccinate synthase: argG (NT26_3520).
3) N-(L-Arginino)succinate <=> L-Arginine + Fumarate. N-(L-Arginino)succinate <=> Fumarate + L-Arginine (R01086, EC 4.3.2.1). Catalysed by argininosuccinate lyase: argH (NT26_3417).

[Cysteine biosynthesis, serine => cysteine (module M00021, complete in this genome)]
1) L-Serine <=> O-Acetyl-L-serine. L-Serine + Acetyl-CoA <=> O-Acetyl-L-serine + CoA (R00586, EC 2.3.1.30). Catalysed by serine O-acetyltransferase: NT26_2047, NT26_3341.
2) O-Acetyl-L-serine + Hydrogen sulfide <=> L-Cysteine. O-Acetyl-L-serine + Hydrogen sulfide <=> L-Cysteine + Acetate (R00897, EC 2.5.1.47). Catalysed by cysteine synthase: cys (NT26_1553), NT26_4287.

[Polyamine biosynthesis, arginine => ornithine => putrescine (module M00134, complete in this genome)]
1) L-Arginine <=> L-Ornithine. L-Arginine + H2O <=> L-Ornithine + Urea (R00551, EC 3.5.3.1). Catalysed by arginase: arcB (NT26_3752), dcsB (NT26_p20008).
2) L-Ornithine <=> Putrescine. L-Ornithine <=> Putrescine + CO2 (R00670, EC 4.1.1.17). Catalysed by ornithine decarboxylase: NT26_2796.

[Glutathione biosynthesis, glutamate => glutathione (module M00118, complete in this genome)]
1) L-Glutamate <=> gamma-L-Glutamyl-L-cysteine. ATP + L-Glutamate + L-Cysteine <=> ADP + Orthophosphate + gamma-L-Glutamyl-L-cysteine (R00894, EC 6.3.2.2). Catalysed by glutamate---cysteine ligase: GSH (NT26_0393).
2) gamma-L-Glutamyl-L-cysteine <=> Glutathione. ATP + gamma-L-Glutamyl-L-cysteine + Glycine <=> ADP + Orthophosphate + Glutathione (R00497, EC 6.3.2.3). Catalysed by glutathione synthase: gshB (NT26_4285).

[CAM (Crassulacean acid metabolism), light (module M00169, complete in this genome)]
1) (S)-Malate <=> Pyruvate + CO2. (S)-Malate + NADP+ <=> Pyruvate + CO2 + NADPH + H+ (R00216, EC 1.1.1.40). Catalysed by malate dehydrogenase (oxaloacetate-decarboxylating)(NADP+): tme (NT26_0015), dme (NT26_1709).
2) Pyruvate <=> Phosphoenolpyruvate. ATP + Pyruvate + Orthophosphate <=> AMP + Phosphoenolpyruvate + Diphosphate (R00206, EC 2.7.9.1). Catalysed by pyruvate, orthophosphate dikinase: ppdK (NT26_0547).

[Glycogen degradation, glycogen => glucose-6P (module M00855, complete in this genome)]
1) Starch <=> D-Glucose 1-phosphate. Starch + Orthophosphate <=> Amylose + D-Glucose 1-phosphate (R02111, EC 2.4.1.1). Catalysed by glycogen phosphorylase: glgP (NT26_2750); 4-alpha-glucanotransferase: NT26_0299; glycogen debranching enzyme: glgX (NT26_2756).
2) D-Glucose 1-phosphate <=> D-Glucose 6-phosphate (R08639, EC 5.4.2.2). Catalysed by phosphoglucomutase: pgm.

[Proline degradation, proline => glutamate (module M00970, complete in this genome)]
1) L-Proline <=> (S)-1-Pyrroline-5-carboxylate. L-Proline + Quinone <=> (S)-1-Pyrroline-5-carboxylate + Hydroquinone (R01253, EC 1.5.5.2). Catalysed by RHH-type transcriptional regulator, proline utilization regulon repressor / proline dehydrogenase / delta 1-pyrroline-5-carboxylate dehydrogenase: putA (NT26_3637).
2) (S)-1-Pyrroline-5-carboxylate <=> L-Glutamate 5-semialdehyde. L-Glutamate 5-semialdehyde <=> (S)-1-Pyrroline-5-carboxylate + H2O (R03314). Non-enzymatic.
3) L-Glutamate 5-semialdehyde <=> L-Glutamate. L-Glutamate 5-semialdehyde + NADP+ + H2O <=> L-Glutamate + NADPH + H+ (R13148, EC 1.2.1.88). Catalysed by RHH-type transcriptional regulator, proline utilization regulon repressor / proline dehydrogenase / delta 1-pyrroline-5-carboxylate dehydrogenase: putA.

[beta-Oxidation (module M00087, partly present)]
1) Palmitoyl-CoA <=> trans-Hexadec-2-enoyl-CoA. Palmitoyl-CoA + FAD <=> trans-Hexadec-2-enoyl-CoA + FADH2 (R01279, EC 1.3.8.7). Catalysed by acyl-CoA dehydrogenase: NT26_0717.
2) trans-Hexadec-2-enoyl-CoA <=> (S)-3-Hydroxyhexadecanoyl-CoA. (S)-3-Hydroxyhexadecanoyl-CoA <=> trans-Hexadec-2-enoyl-CoA + H2O (R04738, EC 4.2.1.17). Catalysed by enoyl-CoA hydratase: fadB (NT26_4301); 3-hydroxyacyl-CoA dehydrogenase / enoyl-CoA hydratase / 3-hydroxybutyryl-CoA epimerase: NT26_0121.
3) (S)-3-Hydroxyhexadecanoyl-CoA <=> 3-Oxopalmitoyl-CoA. (S)-3-Hydroxyhexadecanoyl-CoA + NAD+ <=> 3-Oxopalmitoyl-CoA + NADH + H+ (R04737, EC 1.1.1.35). Catalysed by 3-hydroxyacyl-CoA dehydrogenase / enoyl-CoA hydratase / 3-hydroxybutyryl-CoA epimerase: NT26_0121; 3-hydroxyacyl-CoA dehydrogenase: NT26_0169, ehhadh (NT26_2058), ehhadh (NT26_3988).
4) 3-Oxopalmitoyl-CoA <=> Tetradecanoyl-CoA + Acetyl-CoA. Reaction R03991. No gene is listed for this step.
5) Tetradecanoyl-CoA <=> trans-Tetradec-2-enoyl-CoA. Tetradecanoyl-CoA + FAD <=> trans-Tetradec-2-enoyl-CoA + FADH2 (R03990, EC 1.3.8.7). Catalysed by acyl-CoA dehydrogenase: NT26_0717.
6) trans-Tetradec-2-enoyl-CoA <=> (S)-3-Hydroxytetradecanoyl-CoA. (S)-3-Hydroxytetradecanoyl-CoA <=> trans-Tetradec-2-enoyl-CoA + H2O (R04740, EC 4.2.1.17). Catalysed by enoyl-CoA hydratase: fadB; 3-hydroxyacyl-CoA dehydrogenase / enoyl-CoA hydratase / 3-hydroxybutyryl-CoA epimerase: NT26_0121.
7) (S)-3-Hydroxytetradecanoyl-CoA <=> 3-Oxotetradecanoyl-CoA. (S)-3-Hydroxytetradecanoyl-CoA + NAD+ <=> 3-Oxotetradecanoyl-CoA + NADH (R04739, EC 1.1.1.35). Catalysed by 3-hydroxyacyl-CoA dehydrogenase / enoyl-CoA hydratase / 3-hydroxybutyryl-CoA epimerase: NT26_0121; 3-hydroxyacyl-CoA dehydrogenase: NT26_0169, ehhadh.
8) 3-Oxotetradecanoyl-CoA <=> Lauroyl-CoA + Acetyl-CoA. Reaction R03858. No gene is listed for this step.
9) Lauroyl-CoA <=> 2-trans-Dodecenoyl-CoA. Lauroyl-CoA + FAD <=> 2-trans-Dodecenoyl-CoA + FADH2 (R03857, EC 1.3.8.7). Catalysed by acyl-CoA dehydrogenase: NT26_0717.
10) 2-trans-Dodecenoyl-CoA <=> (S)-3-Hydroxydodecanoyl-CoA. (S)-3-Hydroxydodecanoyl-CoA <=> 2-trans-Dodecenoyl-CoA + H2O (R04170, EC 4.2.1.17). Catalysed by enoyl-CoA hydratase: fadB; 3-hydroxyacyl-CoA dehydrogenase / enoyl-CoA hydratase / 3-hydroxybutyryl-CoA epimerase: NT26_0121.
11) (S)-3-Hydroxydodecanoyl-CoA <=> 3-Oxododecanoyl-CoA. (S)-3-Hydroxydodecanoyl-CoA + NAD+ <=> 3-Oxododecanoyl-CoA + NADH + H+ (R04741, EC 1.1.1.35). Catalysed by 3-hydroxyacyl-CoA dehydrogenase / enoyl-CoA hydratase / 3-hydroxybutyryl-CoA epimerase: NT26_0121; 3-hydroxyacyl-CoA dehydrogenase: NT26_0169, ehhadh.
12) 3-Oxododecanoyl-CoA <=> Decanoyl-CoA + Acetyl-CoA. Reaction R04742. No gene is listed for this step.
13) Decanoyl-CoA <=> trans-Dec-2-enoyl-CoA. Decanoyl-CoA + FAD <=> trans-Dec-2-enoyl-CoA + FADH2 (R04754, EC 1.3.8.7). Catalysed by acyl-CoA dehydrogenase: NT26_0717.
14) trans-Dec-2-enoyl-CoA <=> (S)-Hydroxydecanoyl-CoA. (S)-Hydroxydecanoyl-CoA <=> trans-Dec-2-enoyl-CoA + H2O (R04744, EC 4.2.1.17). Catalysed by enoyl-CoA hydratase: fadB; 3-hydroxyacyl-CoA dehydrogenase / enoyl-CoA hydratase / 3-hydroxybutyryl-CoA epimerase: NT26_0121.
15) (S)-Hydroxydecanoyl-CoA <=> 3-Oxodecanoyl-CoA. (S)-Hydroxydecanoyl-CoA + NAD+ <=> 3-Oxodecanoyl-CoA + NADH + H+ (R04743, EC 1.1.1.35). Catalysed by 3-hydroxyacyl-CoA dehydrogenase: NT26_0169, ehhadh.
16) 3-Oxodecanoyl-CoA <=> Octanoyl-CoA + Acetyl-CoA. Reaction R03778. No gene is listed for this step.
17) Octanoyl-CoA <=> trans-Oct-2-enoyl-CoA. Octanoyl-CoA + FAD <=> trans-Oct-2-enoyl-CoA + FADH2 (R03777, EC 1.3.8.7). Catalysed by acyl-CoA dehydrogenase: NT26_0717.
18) trans-Oct-2-enoyl-CoA <=> (S)-3-Hydroxyoctanoyl-CoA. (S)-3-Hydroxyoctanoyl-CoA <=> trans-Oct-2-enoyl-CoA + H2O (R04746, EC 4.2.1.17). Catalysed by enoyl-CoA hydratase: fadB; 3-hydroxyacyl-CoA dehydrogenase / enoyl-CoA hydratase / 3-hydroxybutyryl-CoA epimerase: NT26_0121.
19) (S)-3-Hydroxyoctanoyl-CoA <=> 3-Oxooctanoyl-CoA. (S)-3-Hydroxyoctanoyl-CoA + NAD+ <=> 3-Oxooctanoyl-CoA + NADH + H+ (R04745, EC 1.1.1.35). Catalysed by 3-hydroxyacyl-CoA dehydrogenase / enoyl-CoA hydratase / 3-hydroxybutyryl-CoA epimerase: NT26_0121; 3-hydroxyacyl-CoA dehydrogenase: NT26_0169, ehhadh.
20) 3-Oxooctanoyl-CoA <=> Hexanoyl-CoA + Acetyl-CoA. Reaction R04747. No gene is listed for this step.
21) Hexanoyl-CoA <=> trans-Hex-2-enoyl-CoA. Hexanoyl-CoA + FAD <=> trans-Hex-2-enoyl-CoA + FADH2 (R04751, EC 1.3.8.7). Catalysed by acyl-CoA dehydrogenase: NT26_0717.
22) trans-Hex-2-enoyl-CoA <=> (S)-Hydroxyhexanoyl-CoA. (S)-Hydroxyhexanoyl-CoA <=> trans-Hex-2-enoyl-CoA + H2O (R04749, EC 4.2.1.17). Catalysed by enoyl-CoA hydratase: fadB; 3-hydroxyacyl-CoA dehydrogenase / enoyl-CoA hydratase / 3-hydroxybutyryl-CoA epimerase: NT26_0121.
23) (S)-Hydroxyhexanoyl-CoA <=> 3-Oxohexanoyl-CoA. (S)-Hydroxyhexanoyl-CoA + NAD+ <=> 3-Oxohexanoyl-CoA + NADH + H+ (R04748, EC 1.1.1.35). Catalysed by 3-hydroxyacyl-CoA dehydrogenase / enoyl-CoA hydratase / 3-hydroxybutyryl-CoA epimerase: NT26_0121; 3-hydroxyacyl-CoA dehydrogenase: NT26_0169, ehhadh.
24) 3-Oxohexanoyl-CoA <=> Butanoyl-CoA + Acetyl-CoA. Acetyl-CoA + Butanoyl-CoA <=> CoA + 3-Oxohexanoyl-CoA (R01177, EC 2.3.1.9). Catalysed by acetyl-CoA C-acetyltransferase: NT26_0120, phbA (NT26_3604), NT26_3632.
25) Butanoyl-CoA <=> Crotonoyl-CoA. Butanoyl-CoA + FAD <=> FADH2 + Crotonoyl-CoA (R01175, EC 1.3.8.7). Catalysed by acyl-CoA dehydrogenase: NT26_0717.
26) Crotonoyl-CoA <=> (S)-3-Hydroxybutanoyl-CoA. (S)-3-Hydroxybutanoyl-CoA <=> Crotonoyl-CoA + H2O (R03026, EC 4.2.1.17). Catalysed by enoyl-CoA hydratase: fadB; 3-hydroxyacyl-CoA dehydrogenase / enoyl-CoA hydratase / 3-hydroxybutyryl-CoA epimerase: NT26_0121.
27) (S)-3-Hydroxybutanoyl-CoA <=> Acetoacetyl-CoA. (S)-3-Hydroxybutanoyl-CoA + NAD+ <=> Acetoacetyl-CoA + NADH + H+ (R01975, EC 1.1.1.35). Catalysed by 3-hydroxyacyl-CoA dehydrogenase / enoyl-CoA hydratase / 3-hydroxybutyryl-CoA epimerase: NT26_0121; 3-hydroxyacyl-CoA dehydrogenase: NT26_0169, ehhadh.
28) Acetoacetyl-CoA <=> Acetyl-CoA. 2 Acetyl-CoA <=> CoA + Acetoacetyl-CoA (R00238, EC 2.3.1.9). Catalysed by acetyl-CoA C-acetyltransferase: NT26_0120, phbA, NT26_3632.

[Cobalamin biosynthesis, anaerobic, uroporphyrinogen III => sirohydrochlorin => cobyrinate a,c-diamide (module M00924, partly present)]
1) Uroporphyrinogen III <=> Precorrin 2. 2 S-Adenosyl-L-methionine + Uroporphyrinogen III <=> 2 S-Adenosyl-L-homocysteine + Precorrin 2 (R03194, EC 2.1.1.107). Catalysed by uroporphyrin-III C-methyltransferase / precorrin-2 dehydrogenase / sirohydrochlorin ferrochelatase: cysG (NT26_1642), cysG (NT26_3208); uroporphyrin-III C-methyltransferase: cobA (NT26_3132).
2) Precorrin 2 <=> Sirohydrochlorin. Precorrin 2 + NAD+ <=> Sirohydrochlorin + NADH + H+ (R03947, EC 1.3.1.76). Catalysed by uroporphyrin-III C-methyltransferase / precorrin-2 dehydrogenase / sirohydrochlorin ferrochelatase: cysG.
3) Sirohydrochlorin <=> Cobalt-sirohydrochlorin. Reaction R05807. No gene is listed for this step.
4) Cobalt-sirohydrochlorin <=> Cobalt-factor III. Cobalt-sirohydrochlorin + S-Adenosyl-L-methionine <=> Cobalt-factor III + S-Adenosyl-L-homocysteine (R05808, EC 2.1.1.151). Catalysed by precorrin-2/cobalt-factor-2 C20-methyltransferase: cobI (NT26_3125).
5) Cobalt-factor III <=> Cobalt-precorrin 4. S-Adenosyl-L-methionine + Cobalt-factor III + Reduced acceptor <=> S-Adenosyl-L-homocysteine + Cobalt-precorrin 4 + Acceptor (R11580, EC 2.1.1.272). Catalysed by precorrin-3B C17-methyltransferase / cobalt-factor III methyltransferase: cobJ (NT26_3126).
6) Cobalt-precorrin 4 <=> Cobalt-precorrin 5A. Cobalt-precorrin 4 + S-Adenosyl-L-methionine <=> Cobalt-precorrin 5A + S-Adenosyl-L-homocysteine (R05810, EC 2.1.1.271). Catalysed by precorrin-4/cobalt-precorrin-4 C11-methyltransferase: cobM (NT26_3130).
7) Cobalt-precorrin 5A <=> Cobalt-precorrin 5B. Cobalt-precorrin 5A + H2O <=> Cobalt-precorrin 5B + Acetaldehyde (R07772, EC 3.7.1.12). Catalysed by cobalt-precorrin 5A hydrolase: NT26_3129.
8) Cobalt-precorrin 5B <=> Cobalt-precorrin 6. Cobalt-precorrin 5B + S-Adenosyl-L-methionine <=> Cobalt-precorrin 6 + S-Adenosyl-L-homocysteine (R07773, EC 2.1.1.195). Catalysed by cobalt-precorrin-5B (C1)-methyltransferase: NT26_3131.
9) Cobalt-precorrin 6 <=> Cobalt-dihydro-precorrin 6. Cobalt-precorrin 6 + NADH + H+ <=> Cobalt-dihydro-precorrin 6 + NAD+ (R05812, EC 1.3.1.106). Catalysed by precorrin-6A/cobalt-precorrin-6A reductase: NT26_3127.
10) Cobalt-dihydro-precorrin 6 <=> Cobalt-precorrin 7. Cobalt-dihydro-precorrin 6 + S-Adenosyl-L-methionine <=> Cobalt-precorrin 7 + S-Adenosyl-L-homocysteine + CO2 (R07774, EC 2.1.1.196). Catalysed by precorrin-6B C5,15-methyltransferase / cobalt-precorrin-6B C5,C15-methyltransferase: cobL (NT26_3128).
11) Cobalt-precorrin 7 <=> Cobalt-precorrin 8. Cobalt-precorrin 7 + S-Adenosyl-L-methionine <=> Cobalt-precorrin 8 + S-Adenosyl-L-homocysteine (R07775, EC 2.1.1.289). Catalysed by precorrin-6B C5,15-methyltransferase / cobalt-precorrin-6B C5,C15-methyltransferase: cobL.
12) Cobalt-precorrin 8 <=> Cobyrinate (R05814, EC 5.4.99.60). Catalysed by precorrin-8X/cobalt-precorrin-8 methylmutase: cobH (NT26_3124).
13) Cobyrinate <=> Cob(II)yrinate a,c diamide. Cobyrinate + 2 L-Glutamine + 2 ATP + 2 H2O <=> Cob(II)yrinate a,c diamide + 2 L-Glutamate + 2 ADP + 2 Orthophosphate (R05815, EC 6.3.5.11). Catalysed by cobyrinic acid a,c-diamide synthase: cobB (NT26_3133).

[Tetrahydrofolate biosynthesis, GTP => THF (module M00126, partly present)]
1) GTP <=> Formamidopyrimidine nucleoside triphosphate. GTP + H2O <=> Formamidopyrimidine nucleoside triphosphate (R00428, EC 3.5.4.16). Catalysed by GTP cyclohydrolase IA: folE (NT26_1750).
2) Formamidopyrimidine nucleoside triphosphate <=> 2,5-Diaminopyrimidine nucleoside triphosphate. Formamidopyrimidine nucleoside triphosphate + H2O <=> 2,5-Diaminopyrimidine nucleoside triphosphate + Formate (R05046, EC 3.5.4.16). Catalysed by GTP cyclohydrolase IA: folE.
3) 2,5-Diaminopyrimidine nucleoside triphosphate <=> 2,5-Diamino-6-(5'-triphosphoryl-3',4'-trihydroxy-2'-oxopentyl)-amino-4-oxopyrimidine (R05048, EC 3.5.4.16). Catalysed by GTP cyclohydrolase IA: folE.
4) 2,5-Diamino-6-(5'-triphosphoryl-3',4'-trihydroxy-2'-oxopentyl)-amino-4-oxopyrimidine <=> 7,8-Dihydroneopterin 3'-triphosphate. 7,8-Dihydroneopterin 3'-triphosphate + H2O <=> 2,5-Diamino-6-(5'-triphosphoryl-3',4'-trihydroxy-2'-oxopentyl)-amino-4-oxopyrimidine (R04639, EC 3.5.4.16). Catalysed by GTP cyclohydrolase IA: folE.
5) 7,8-Dihydroneopterin 3'-triphosphate <=> Dihydroneopterin phosphate. Reaction R04638. No gene is listed for this step.
6) Dihydroneopterin phosphate <=> 7,8-Dihydroneopterin. Reaction R04621. No gene is listed for this step.
7) 7,8-Dihydroneopterin <=> 6-(Hydroxymethyl)-7,8-dihydropterin. 7,8-Dihydroneopterin <=> Glycolaldehyde + 6-(Hydroxymethyl)-7,8-dihydropterin (R03504, EC 4.1.2.25). Catalysed by 7,8-dihydroneopterin aldolase/epimerase/oxygenase: folB (NT26_1925).
8) 6-(Hydroxymethyl)-7,8-dihydropterin <=> 6-Hydroxymethyl-7,8-dihydropterin diphosphate. ATP + 6-(Hydroxymethyl)-7,8-dihydropterin <=> AMP + 6-Hydroxymethyl-7,8-dihydropterin diphosphate (R03503, EC 2.7.6.3). Catalysed by 2-amino-4-hydroxy-6-hydroxymethyldihydropteridine diphosphokinase: folK (NT26_1924).
9) From the product of step 7: 6-(Hydroxymethyl)-7,8-dihydropterin <=> Dihydropteroate. 6-(Hydroxymethyl)-7,8-dihydropterin + 4-Aminobenzoate <=> Dihydropteroate + H2O (R03066, EC 2.5.1.15). Catalysed by dihydropteroate synthase: folP (NT26_1926).
10) From the product of step 8: 6-Hydroxymethyl-7,8-dihydropterin diphosphate <=> Dihydropteroate. 6-Hydroxymethyl-7,8-dihydropterin diphosphate + 4-Aminobenzoate <=> Diphosphate + Dihydropteroate (R03067, EC 2.5.1.15). Catalysed by dihydropteroate synthase: folP.
11) Dihydropteroate <=> Dihydrofolate. ATP + Dihydropteroate + L-Glutamate <=> ADP + Orthophosphate + Dihydrofolate (R02237, EC 6.3.2.12, 6.3.2.17). Catalysed by dihydrofolate synthase / folylpolyglutamate synthase: folC (NT26_3852).
12) Dihydrofolate <=> Tetrahydrofolate. Tetrahydrofolate + NAD+ <=> Dihydrofolate + NADH + H+ (R00936, EC 1.5.1.3). Catalysed by dihydrofolate reductase: folA (NT26_2106). Alternatively: Tetrahydrofolate + NADP+ <=> Dihydrofolate + NADPH + H+ (R00939, EC 1.5.1.3). Catalysed by dihydrofolate reductase: folA.

[Reductive citrate cycle (Arnon-Buchanan cycle) (module M00173, partly present)]
1) Acetyl-CoA <=> Pyruvate. Reaction R01196 or R10866. No gene is listed for this step.
2) Pyruvate <=> Phosphoenolpyruvate. ATP + Pyruvate + H2O <=> AMP + Phosphoenolpyruvate + Orthophosphate (R00199, EC 2.7.9.2). Catalysed by pyruvate, water dikinase: ppsA (NT26_3015). Alternatively: Reaction R00206 (ppdK), as in step 2 of module M00169.
3) Phosphoenolpyruvate <=> Oxaloacetate. Reaction R00345. No gene is listed for this step.
- Alternative to steps 2-3: Pyruvate <=> Oxaloacetate. ATP + Pyruvate + HCO3- <=> ADP + Orthophosphate + Oxaloacetate (R00344, EC 6.4.1.1). Catalysed by pyruvate carboxylase: pyc (NT26_3614).
4) Oxaloacetate <=> (S)-Malate. Reaction R00342 (mdh), as in step 10 of module M00009.
5) (S)-Malate <=> Fumarate. Reaction R01082 (fumC), as in step 9 of module M00009.
6) Fumarate <=> Succinate. Reaction R02164 (sdhA, sdhB, sdhC, sdhD), as in step 8 of module M00009.
7) Succinate <=> Succinyl-CoA. Reaction R00405 (sucD, sucC), as in step 7 of module M00009.
8) Succinyl-CoA <=> 2-Oxoglutarate. Reaction R01197. No gene is listed for this step.
9) 2-Oxoglutarate <=> Isocitrate. Reaction R00267 (icd), as in step 3 of module M00009.
10) Isocitrate <=> cis-Aconitate. Reaction R01900 (acnA), as in step 2 of module M00009.
11) cis-Aconitate <=> Citrate. Reaction R01325 (acnA), as in step 2 of module M00009.
12) Citrate <=> (3S)-Citryl-CoA. Reaction R01322. No gene is listed for this step.
13) (3S)-Citryl-CoA <=> Oxaloacetate + Acetyl-CoA. Reaction R00354. No gene is listed for this step.

[Cobalamin biosynthesis, aerobic, uroporphyrinogen III => precorrin 2 => cobyrinate a,c-diamide (module M00925, partly present)]
1) Uroporphyrinogen III <=> Precorrin 2. Reaction R03194 (cysG, cobA), as in step 1 of module M00924.
2) Precorrin 2 <=> Precorrin 3A. S-Adenosyl-L-methionine + Precorrin 2 <=> S-Adenosyl-L-homocysteine + Precorrin 3A + H+ (R03948, EC 2.1.1.130). Catalysed by precorrin-2/cobalt-factor-2 C20-methyltransferase: cobI.
3) Precorrin 3A <=> Precorrin 3B. Precorrin 3A + Oxygen + NADH + H+ <=> Precorrin 3B + NAD+ + H2O (R05217, EC 1.14.13.83). Catalysed by precorrin-3B synthase: cobG (NT26_3123).
4) Precorrin 3B <=> Precorrin 4. S-Adenosyl-L-methionine + Precorrin 3B <=> S-Adenosyl-L-homocysteine + Precorrin 4 (R05180, EC 2.1.1.131). Catalysed by precorrin-3B C17-methyltransferase / cobalt-factor III methyltransferase: cobJ.
5) Precorrin 4 <=> Precorrin 5. S-Adenosyl-L-methionine + Precorrin 4 <=> S-Adenosyl-L-homocysteine + Precorrin 5 (R05181, EC 2.1.1.133). Catalysed by precorrin-4/cobalt-precorrin-4 C11-methyltransferase: cobM.
6) Precorrin 5 <=> Precorrin 6X. Reaction R05219. No gene is listed for this step.
7) Precorrin 6X <=> Precorrin 6Y. Precorrin 6Y + NADP+ <=> Precorrin 6X + NADPH + H+ (R05150, EC 1.3.1.54). Catalysed by precorrin-6A/cobalt-precorrin-6A reductase: NT26_3127.
8) Precorrin 6Y <=> Precorrin 8X. 2 S-Adenosyl-L-methionine + Precorrin 6Y <=> 2 S-Adenosyl-L-homocysteine + Precorrin 8X + CO2 (R05149, EC 2.1.1.132). Catalysed by precorrin-6B C5,15-methyltransferase / cobalt-precorrin-6B C5,C15-methyltransferase: cobL.
9) Precorrin 8X <=> Hydrogenobyrinate (R05177, EC 5.4.99.61). Catalysed by precorrin-8X/cobalt-precorrin-8 methylmutase: cobH.
10) Hydrogenobyrinate <=> Hydrogenobyrinate a,c diamide. Hydrogenobyrinate + 2 L-Glutamine + 2 ATP + 2 H2O <=> Hydrogenobyrinate a,c diamide + 2 Orthophosphate + 2 L-Glutamate + 2 ADP (R05224, EC 6.3.5.9). Catalysed by cobyrinic acid a,c-diamide synthase: cobB.
11) Hydrogenobyrinate a,c diamide <=> Cob(II)yrinate a,c diamide. Hydrogenobyrinate a,c diamide + Cobalt ion + ATP + H2O <=> Cob(II)yrinate a,c diamide + Orthophosphate + ADP + H+ (R05227, EC 6.6.1.2). Catalysed by cobaltochelatase CobN: cobN (NT26_3122); cobaltochelatase CobS: cobS (NT26_3443); cobaltochelatase CobT: cobT (NT26_3442).

[KDO2-lipid A biosynthesis, Raetz pathway, LpxL-LpxM type (module M00060, partly present)]
1) UDP-N-acetyl-alpha-D-glucosamine <=> UDP-3-O-(3-hydroxytetradecanoyl)-N-acetylglucosamine. (3R)-3-Hydroxytetradecanoyl-[acyl-carrier protein] + UDP-N-acetyl-alpha-D-glucosamine <=> Acyl-carrier protein + UDP-3-O-(3-hydroxytetradecanoyl)-N-acetylglucosamine (R04567, EC 2.3.1.129). Catalysed by UDP-N-acetylglucosamine acyltransferase: lpxA (NT26_1609).
2) UDP-3-O-(3-hydroxytetradecanoyl)-N-acetylglucosamine <=> UDP-3-O-(3-hydroxytetradecanoyl)-D-glucosamine. UDP-3-O-(3-hydroxytetradecanoyl)-N-acetylglucosamine + H2O <=> UDP-3-O-(3-hydroxytetradecanoyl)-D-glucosamine + Acetate (R04587, EC 3.5.1.108). Catalysed by UDP-3-O-[3-hydroxymyristoyl] N-acetylglucosamine deacetylase: lpxC (NT26_2140).
3) UDP-3-O-(3-hydroxytetradecanoyl)-D-glucosamine <=> UDP-2,3-bis(3-hydroxytetradecanoyl)glucosamine. UDP-3-O-(3-hydroxytetradecanoyl)-D-glucosamine + (3R)-3-Hydroxytetradecanoyl-[acyl-carrier protein] <=> UDP-2,3-bis(3-hydroxytetradecanoyl)glucosamine + Acyl-carrier protein (R04550, EC 2.3.1.191). Catalysed by UDP-3-O-[3-hydroxymyristoyl] glucosamine N-acyltransferase: lpxD (NT26_1607).
4) UDP-2,3-bis(3-hydroxytetradecanoyl)glucosamine <=> Lipid X. UDP-2,3-bis(3-hydroxytetradecanoyl)glucosamine + H2O <=> UMP + Lipid X (R04549, EC 3.6.1.54). Catalysed by UDP-2,3-diacylglucosamine hydrolase: NT26_1610.
5) UDP-2,3-bis(3-hydroxytetradecanoyl)glucosamine + Lipid X <=> Lipid A disaccharide. UDP-2,3-bis(3-hydroxytetradecanoyl)glucosamine + Lipid X <=> UDP + Lipid A disaccharide (R04606, EC 2.4.1.182). Catalysed by lipid-A-disaccharide synthase: lpxB (NT26_1611).
6) Lipid A disaccharide <=> 2,3,2'3'-Tetrakis(3-hydroxytetradecanoyl)-D-glucosaminyl-1,6-beta-D-glucosamine 1,4'-bisphosphate. ATP + Lipid A disaccharide <=> ADP + 2,3,2'3'-Tetrakis(3-hydroxytetradecanoyl)-D-glucosaminyl-1,6-beta-D-glucosamine 1,4'-bisphosphate (R04657, EC 2.7.1.130). Catalysed by tetraacyldisaccharide 4'-kinase: lpxK (NT26_0430).
7) 2,3,2'3'-Tetrakis(3-hydroxytetradecanoyl)-D-glucosaminyl-1,6-beta-D-glucosamine 1,4'-bisphosphate <=> 3-Deoxy-D-manno-octulosonyl-lipid IV(A). 2,3,2'3'-Tetrakis(3-hydroxytetradecanoyl)-D-glucosaminyl-1,6-beta-D-glucosamine 1,4'-bisphosphate + CMP-3-deoxy-D-manno-octulosonate <=> 3-Deoxy-D-manno-octulosonyl-lipid IV(A) + CMP (R04658, EC 2.4.99.12). Catalysed by 3-deoxy-D-manno-octulosonic-acid transferase: kdtA (NT26_0428).
